Phenylalanine metabolism in an organism or community that the file does not name
Subsystem of model_Enovogranatense_root (Grupo-de-Diseno-de-Productos-y-Procesos/GEMs-E.-novogranatense), a genome-scale metabolic model of an organism or community that the file does not name. It holds 7 reactions and 11 genes.
The model file names no subsystems; reactions are grouped by the subsystem or pathway that their identifiers have in BiGG, VMH, KEGG or MetaCyc, so a group may be only a fragment of its pathway.

- 2-Oxoglutarate + L-Phenylalanine ⇌ L-Glutamate + Phenylpyruvate in the cytosol. L-Phenylalanine:2-oxoglutarate aminotransferase (EC 2.6.1.57, 2.6.1.5, 2.6.1.58, 2.6.1.9, 2.6.1.1), encoded by KAJ8765799.1.
- 2-Oxoglutarate + L-Phenylalanine ⇌ L-Glutamate + Phenylpyruvate in the d0. L-Phenylalanine:2-oxoglutarate aminotransferase (EC 2.6.1.57, 2.6.1.5, 2.6.1.58, 2.6.1.9, 2.6.1.1), encoded by KAJ8765799.1.
- 2-Oxoglutarate + L-Phenylalanine ⇌ L-Glutamate + Phenylpyruvate in the m0. L-Phenylalanine:2-oxoglutarate aminotransferase (EC 2.6.1.57, 2.6.1.5, 2.6.1.58, 2.6.1.9, 2.6.1.1), encoded by KAJ8765799.1.
- 2-Oxoglutarate + L-Phenylalanine ⇌ L-Glutamate + Phenylpyruvate in the compartment x0. L-Phenylalanine:2-oxoglutarate aminotransferase (EC 2.6.1.57, 2.6.1.5, 2.6.1.58, 2.6.1.9, 2.6.1.1), encoded by KAJ8765799.1.
- L-Phenylalanine ⇌ NH3 + (E)-Cinnamate in the cytosol. L-Phenylalanine ammonia-lyase (EC 4.3.1.24, 4.3.1.25, 4.3.1.5), encoded by KAJ8750678.1 or KAJ8754103.1 or KAJ8754162.1 or KAJ8759151.1 or KAJ8899930.1.
- NADPH + O2 + H+ + (E)-Cinnamate ⇌ H2O + NADP + trans-2-Hydroxycinnamate in the cytosol. trans-Cinnamate,NADPH:oxygen oxidoreductase (2-hydroxylating) (EC 1.14.13.14), no gene assigned.
- S-Adenosyl-L-methionine + Caffeoyl-CoA ⇌ S-Adenosyl-homocysteine + H+ + Feruloyl-CoA in the cytosol. S-Adenosyl-L-methionine:caffeoyl-CoA 3-O-methyltransferase (EC 2.1.1.104), encoded by KAJ8751017.1 or KAJ8763327.1 or KAJ8766595.1 or KAJ8766715.1 or KAJ8766720.1.

Genes: KAJ8765799.1, KAJ8750678.1, KAJ8754103.1, KAJ8754162.1, KAJ8759151.1, KAJ8899930.1, KAJ8751017.1, KAJ8763327.1, KAJ8766595.1, KAJ8766715.1, KAJ8766720.1